Path2Models BMID000000142835: Vitamin B6 metabolism
Organism: Helicobacter pylori (strain 52)
3 reactions and 3 genes.
The model assigns no subsystems; reactions are grouped by the KEGG pathway of their KEGG reaction, so a group may be only a fragment of its pathway. Arrows are two-way because the pipeline did not curate directions.

reaction | equation | compartment | EC | gene rule | PMID
MNXR56517_i: NAD-dependent threonine 4-phosphate dehydrogenase | 2 H(+) + NADH(2-) + (2S)-2-amino-3-oxo-4-(phosphonatooxy)butanoate ⇌ 4-(phosphonooxy)-L-threonine + NAD(+) | intracellular | 1.1.1.262 | HPKB_1505 | -
MNXR239_i: O-Phospho-4-hydroxy-L-threonine phospho-lyase (adding water) | H2O + 4-(phosphonooxy)-L-threonine ⇌ 4-hydroxy-L-threonine + phosphate | intracellular | 4.2.3.1 | HPKB_0111 | -
MNXR8716_i: pyridoxine 5'-phosphate synthase | H(+) + 2 H2O + pyridoxine 5'-phosphate(2-) + phosphate ⇌ 3-ammonio-2-oxopropyl phosphate(1-) + 1-deoxy-D-xylulose 5-phosphate(2-) | intracellular | 2.6.99.2 | HPKB_1504 | -